coenzyme A biosynthesis III (archaea) in Phytophthora infestans
Subsystem of phaeogem Phytophthora infestans, a genome-scale metabolic model of Phytophthora infestans. It holds 3 reactions and 12 genes.

reaction | equation | compartment | EC | gene rule | PMID
phosphopantothenate--cysteine ligase | (R)-4'-phosphopantothenate + L-cysteine + CTP -> (R)-4'-phosphopantothenoyl-L-cysteine + diphosphate + CMP + H+ | cytosol | - | (PITG_05669T0) or (PITG_16385T0) | -
N-[(R)-4'-Phosphopantothenoyl]-L-cysteine carboxy-lyase | H+ + (R)-4'-phosphopantothenoyl-L-cysteine -> 4'-phosphopantetheine + CO2 | cytosol | - | (PITG_17335T0) or (PITG_06749T0) or (PITG_10501T0 and PITG_02984T0) or (PITG_03499T0) or (PITG_10345T0) or (PITG_12810T0) | -
ATP:pantetheine-4'-phosphate adenylyltransferase | H+ + 4'-phosphopantetheine + ATP -> 3'-dephospho-CoA + diphosphate | cytosol | - | (PITG_01235T0) or (PITG_01049T0) or (PITG_17396T0) | -